AGORA2 Enterococcus faecium VAN 219: Squalene and cholesterol synthesis
Organism: Enterococcus faecium VAN 219
5 reactions and 5 genes.

1. Hydroxymethylglutaryl CoA synthase (HMGCOAS), EC 2.3.3.10
   CoA + H+ + Hydroxymethylglutaryl-CoA <=> Acetoacetyl-CoA + Acetyl-CoA + H2O  (cytosol)
   Genes: SKQ_RS14145

2. Mevalonate Kinase (ATP) Cytosol (MEVK1c)
   ATP + (R)-mevalonate => (R)-5-phosphonatomevalonate(3-) + ADP + H+  (cytosol)
   Genes: SKQ_RS04295

3. Phosphomevalonate Kinase, Cytosol (PMEVKc)
   (R)-5-phosphonatomevalonate(3-) + ATP => (R)-5-Diphosphomevalonate + ADP  (cytosol)
   Genes: SKQ_RS04285

4. Diphosphomevalonate Decarboxylase, Cytosol (DPMVDc)
   (R)-5-Diphosphomevalonate + ATP => ADP + CO2 + Isopentenyl diphosphate + phosphate  (cytosol)
   Genes: SKQ_RS04290

5. Isopentenyl-Diphosphate D-Isomerase (IPDDI), EC 5.3.3.2
   Isopentenyl diphosphate <=> Dimethylallyl diphosphate  (cytosol)
   Genes: SKQ_RS04280

Genes: SKQ_RS04290, SKQ_RS14145, SKQ_RS04280, SKQ_RS04295, SKQ_RS04285